model_alt (HerbertYao/algal-pcFBA): genome-scale metabolic model of Chlamydomonas reinhardtii
File model_alt.mat in the GitHub repository HerbertYao/algal-pcFBA.

The model has 16565 reactions, 7599 metabolites and 1110 genes. Metabolites by compartment: cytosol 6089, chloroplast 746, mitochondria 307, E 104, extra-organism 80, glyoxysome 75, thylakoid Lumen 52, nucleus 50, flagellum 30, Golgi Apparatus 26, eyespot 24, thylakoid lumen 13, compartment s 2, inner Mitochondrial membrane space 1.

Subsystems (reactions, genes):
- Reactions with no subsystem: 8829, 77
- Exchange: 4466, 0
- Exchange and demand reactions: 1524, 0
- Glycerolipid metabolism: 244, 44
- Transport, chloroplast: 132, 66
- Transport, mitochondria: 129, 66
- Purine metabolism: 110, 118
- Pyrimidine metabolism: 75, 45
- Transport, extracellular: 74, 51
- Glycerophospholipid metabolism: 60, 26
- Inositol phosphate metabolism: 36, 24
- Arginine and proline metabolism: 34, 27
- Fatty acid metabolism: 34, 16
- Glycolysis / Gluconeogenesis: 32, 37
- Transport, glyoxysome: 32, 24
- Biosynthesis of steroids: 31, 22
- Pyruvate metabolism: 30, 39
- Valine, leucine and isoleucine degradation: 30, 20
- N-Glycan biosynthesis: 26, 21
- Glycine, serine and threonine metabolism: 24, 29
- Fatty acid elongation in mitochondria: 24, 5
- Methionine metabolism: 23, 20
- O-Glycan biosynthesis: 23, 11
- TCA cycle: 23, 22
- Alanine and aspartate metabolism: 21, 29
- Demand: 21, 0
- Carbon fixation: 19, 31
- Folate biosynthesis: 19, 13
- Nicotinate and nicotinamide metabolism: 19, 24
- Pantothenate and CoA biosynthesis: 19, 19
- Glyoxylate metabolism: 18, 27
- Histidine metabolism: 18, 13
- Valine, leucine and isoleucine biosynthesis: 17, 15
- Biotin metabolism: 16, 15
- Butanoate metabolism: 16, 12
- Propanoate metabolism: 16, 15
- One carbon pool by folate: 15, 12
- Phenylalanine, tyrosine and tryptophan biosynthesis: 15, 15
- Transport, nucleus: 15, 10
- Nitrogen metabolism: 14, 13
- Glutamate metabolism: 14, 18
- Sphingolipid metabolism: 14, 17
- Starch and sucrose metabolism: 14, 22
- Selenoamino acid metabolism: 13, 18
- Vitamin B6 metabolism: 13, 10
- Ascorbate and aldarate metabolism: 12, 9
- Biosynthesis of unsaturated fatty acids: 12, 17
- Spectral decomposition: 12, 0
- Drug metabolism - cytochrome P450: 11, 5
- Amino sugar and nucleotide sugar metabolism: 10, 11
- Drug metabolism - other enzymes: 10, 13
- Oxidative phosphorylation: 10, 77
- Urea cycle and metabolism of amino groups: 9, 7
- beta-Alanine metabolism: 9, 10
- Sulfur metabolism: 9, 26
- Thiamine metabolism: 9, 7
- CO2 fixation: 8, 10
- Lysine biosynthesis: 8, 10
- Fructose and mannose metabolism: 7, 10
- Galactose metabolism: 7, 7
- Pentose phosphate pathway: 7, 6
- Polyamine metabolism: 7, 9
- Transport, flagella: 7, 5
- Transport, Golgi: 7, 1
- Tyrosine metabolism: 7, 9
- Cysteine and methionine metabolism: 6, 12
- Cysteine metabolism: 6, 10
- Glutathione metabolism: 6, 9
- Riboflavin metabolism: 6, 7
- Linoleic acid metabolism: 4, 2
- Porphyrin and chlorophyll metabolism: 4, 5
- Cofactor recycling: 3, 8
- Fatty acid biosynthesis: 3, 9
- Terpenoid backbone biosynthesis: 3, 1
- Urea degradation: 3, 2
- Biomass: 3, 0
- Callose biosynthesis: 2, 7
- High-mannose type N-glycan biosynthesis: 2, 3
- Methane metabolism: 2, 4
- Pentose and glucuronate interconversions: 2, 2
- ATP maintenance: 1, 0
- Glyoxylate and dicarboxylate metabolism: 1, 2
- Protein synthesis: 1, 0
- Tryptophan metabolism: 1, 2

Biomass reaction spectral decomposition of growth room: photon (380 to 750 nm, visible spectrum) [extra-organism] => 4.11266e-05 photon (281 to 306 nm, UVB) [cytosol] + 0.0754123 photon (406 to 454 nm, indigo/blue) [thylakoid lumen] + 0.117406 photon (378 to 482 nm, violet/blue) [thylakoid lumen] + 0.0830332 photon (417 to 472 nm, indigo/blue) [chloroplast] + 0.0941283 photon (451 to 526 nm, blue/green) [compartment s] + 0.20333 photon (608 to 666 nm, orange/red) [chloroplast] + 0.0570026 photon (659 to 684 nm, red) [thylakoid lumen] + 0.0643077 photon (662 to 691 nm, red) [thylakoid lumen]

Biomass reaction Biomass (photoautotrophic) updated: 0.0370622 Acetate + 0.866035 L-Alanyl-tRNA(Ala) + 0.262071 L-Arabinose + 0.47517 L-Arginyl-tRNA(Arg) + 0.214593 L-Asparaginyl-tRNA(Asn) + 0.214593 L-Aspartyl-tRNA(Asp) + 0.001185 2'-O-all-cis-5,9,12,15-octadecatetraenoyl-sulfoquinovosyldiacylglycerol (2'-18:4(5,9,12,15)/18:1(11Z)/16:0) + 0.001185 2'-O-all-cis-5,9,12,15-octadecatetraenoyl-sulfoquinovosyldiacylglycerol (2'-18:4(5,9,12,15)/18:1(9Z)/16:0) + 0.00118721 2'-O-all-cis-5,9,12,15-octadecatetraenoyl-sulfoquinovosyldiacylglycerol (2'-18:4(5,9,12,15)/18:2(9Z,12Z)/16:0) + 0.00118944 2'-O-all-cis-5,9,12,15-octadecatetraenoyl-sulfoquinovosyldiacylglycerol (2'-18:4(5,9,12,15)/18:3(9Z,12Z,15Z)/16:0) + 0.00118279 2'-O-all-cis-5,9,12-octadecatrienoyl-sulfoquinovosyldiacylglycerol (2'-18:3(5,9,12)/18:1(11Z)/16:0) + 0.00118279 2'-O-all-cis-5,9,12-octadecatrienoyl-sulfoquinovosyldiacylglycerol (2'-18:3(5,9,12)/18:1(9Z)/16:0) + 0.001185 2'-O-all-cis-5,9,12-octadecatrienoyl-sulfoquinovosyldiacylglycerol (2'-18:3(5,9,12)/18:2(9Z,12Z)/16:0) + 0.00118722 2'-O-all-cis-5,9,12-octadecatrienoyl-sulfoquinovosyldiacylglycerol (2'-18:3(5,9,12)/18:3(9Z,12Z,15Z)/16:0) + 92.4316 ATP + 2e-06 Biotin + 0.0252635 Butyrate (n-C4:0) + 0.0563843 CTP + 0.00766402 L-Cysteinyl-tRNA(Cys) + 0.00122008 dATP + 0.00217815 dCTP + 0.00217662 dGTP + 7.6956e-05 diacylglyceryl-N,N,N-trimethylhomoserine (16:0/18:1(11Z)) + 7.6956e-05 diacylglyceryl-N,N,N-trimethylhomoserine (16:0/18:1(9Z)) + 0.00111119 diacylglyceryl-N,N,N-trimethylhomoserine (16:0/18:2(9Z,12Z)) + 0.00389987 diacylglyceryl-N,N,N-trimethylhomoserine (16:0/18:3(5Z,9Z,12Z)) + 0.00209495 diacylglyceryl-N,N,N-trimethylhomoserine (16:0/18:4(5Z,9Z,12Z,15Z)) + 7.43346e-05 diacylglyceryl-N,N,N-trimethylhomoserine (18:1(11Z)/18:1(11Z)) + 7.43346e-05 diacylglyceryl-N,N,N-trimethylhomoserine (18:1(11Z)/18:1(9Z)) + 0.000201233 diacylglyceryl-N,N,N-trimethylhomoserine (18:1(11Z)/18:2(9Z,12Z)) + 0.000403535 diacylglyceryl-N,N,N-trimethylhomoserine (18:1(11Z)/18:3(5Z,9Z,12Z)) + 0.000269737 diacylglyceryl-N,N,N-trimethylhomoserine (18:1(11Z)/18:4(5Z,9Z,12Z,15Z)) + 7.43346e-05 diacylglyceryl-N,N,N-trimethylhomoserine (18:1(9Z)/18:1(11Z)) + 7.43346e-05 diacylglyceryl-N,N,N-trimethylhomoserine (18:1(9Z)/18:1(9Z)) + 0.000201233 diacylglyceryl-N,N,N-trimethylhomoserine (18:1(9Z)/18:2(9Z,12Z)) + 0.000403535 diacylglyceryl-N,N,N-trimethylhomoserine (18:1(9Z)/18:3(5Z,9Z,12Z)) + 0.000269737 diacylglyceryl-N,N,N-trimethylhomoserine (18:1(9Z)/18:4(5Z,9Z,12Z,15Z)) + 7.45306e-05 diacylglyceryl-N,N,N-trimethylhomoserine (18:2(9Z,12Z)/18:1(11Z)) + 7.45306e-05 diacylglyceryl-N,N,N-trimethylhomoserine (18:2(9Z,12Z)/18:1(9Z)) + 0.00040353 diacylglyceryl-N,N,N-trimethylhomoserine (18:2(9Z,12Z)/18:2(9Z,12Z)) + 0.00161842 diacylglyceryl-N,N,N-trimethylhomoserine (18:2(9Z,12Z)/18:3(5Z,9Z,12Z)) + 7.5126e-05 diacylglyceryl-N,N,N-trimethylhomoserine (18:2(9Z,12Z)/18:4(5Z,9Z,12Z,15Z)) + 0.000336279 diacylglyceryl-N,N,N-trimethylhomoserine (18:3(9Z,12Z,15Z)/18:1(11Z)) + 0.000336279 diacylglyceryl-N,N,N-trimethylhomoserine (18:3(9Z,12Z,15Z)/18:1(9Z)) + 0.00108183 diacylglyceryl-N,N,N-trimethylhomoserine (18:3(9Z,12Z,15Z)/18:3(5Z,9Z,12Z)) + 0.000406767 diacylglyceryl-N,N,N-trimethylhomoserine (18:3(9Z,12Z,15Z)/18:4(5Z,9Z,12Z,15Z)) + 0.00122093 dTTP + 0.000223 Flavin adenine dinucleotide oxidized + 0.348498 D-Galactose + 0.256745 L-Glutaminyl-tRNA(Gln) + 0.256745 L-Glutamyl-tRNA(Glu) + 0.0120835 Glycerol + 0.325721 Glycyl-tRNA(Gly) + 5.9e-05 Reduced glutathione + 0.0563447 GTP + 92.4 H2O + 0.00383201 L-Histidyl-tRNA(His) + 0.103464 L-Isoleucyl-tRNA(Ile) + 0.260577 L-Leucyl-tRNA(Leu) + 0.0574802 L-Lysine-tRNA (Lys) + 0.164181 D-Mannose + 0.00766402 L-Methionyl-tRNA (Met) + 0.001787 Nicotinamide adenine dinucleotide + 4.5e-05 Nicotinamide adenine dinucleotide - reduced + 0.000112 Nicotinamide adenine dinucleotide phosphate + 0.000335 Nicotinamide adenine dinucleotide phosphate - reduced + 0.00191944 1-Phosphatidyl-D-myo-inositol (1-(11Z)-octadecenoyl,2-hexadecanoyl, 18:1(11Z)/16:0) + 0.000258387 1-Phosphatidyl-D-myo-inositol (1-(9Z)-octadecenoyl,2-hexadecanoyl, 18:1(9Z)/16:0) + 0.00234571 phosphatidylethanolamine (18:0/18:3(5Z,9Z,12Z)) + 0.000653357 phosphatidylethanolamine (18:0/18:4(5Z,9Z,12Z,15Z)) + 0.00310733 phosphatidylethanolamine (18:1(11Z)/18:3(5Z,9Z,12Z)) + 0.000127175 phosphatidylethanolamine (18:1(11Z)/18:4(5Z,9Z,12Z,15Z)) + 9.41615e-05 phosphatidylethanolamine (18:1(9Z)/18:3(5Z,9Z,12Z)) + 3.85379e-06 phosphatidylethanolamine (18:1(9Z)/18:4(5Z,9Z,12Z,15Z)) + 0.000196544 phosphatidylethanolamine (18:2(9Z,12Z)/18:3(5Z,9Z,12Z)) + 0.107296 L-Phenylalanyl-tRNA(Phe) + 0.030046 Propionate (n-C3:0) + 0.149448 L-Prolyl-tRNA(Pro) + 0.0651442 L-Seryl-tRNA(Ser) + 0.00132863 Triacylglycerol (16:0/18:1(11Z)/16:0) + 0.00128536 Triacylglycerol (16:0/18:1(11Z)/18:0) + 0.00128838 Triacylglycerol (16:0/18:1(11Z)/18:1(11Z)) + 0.00128838 Triacylglycerol (16:0/18:1(11Z)/18:1(9Z)) + 0.00129445 Triacylglycerol (16:0/18:1(11Z)/18:3(5Z,9Z,12Z)) + 0.0012975 Triacylglycerol (16:0/18:1(11Z)/18:4(5Z,9Z,12Z,15Z)) + 0.00132863 Triacylglycerol (16:0/18:1(9Z)/16:0) + 0.00128536 Triacylglycerol (16:0/18:1(9Z)/18:0) + 0.00128838 Triacylglycerol (16:0/18:1(9Z)/18:1(11Z)) + 0.00128838 Triacylglycerol (16:0/18:1(9Z)/18:1(9Z)) + 0.00129445 Triacylglycerol (16:0/18:1(9Z)/18:3(5Z,9Z,12Z)) + 0.0012975 Triacylglycerol (16:0/18:1(9Z)/18:4(5Z,9Z,12Z,15Z)) + 0.00128536 Triacylglycerol (18:0/18:1(9Z)/16:0) + 0.00124483 Triacylglycerol (18:0/18:1(9Z)/18:0) + 0.00124766 Triacylglycerol (18:0/18:1(9Z)/18:1(11Z)) + 0.00124766 Triacylglycerol (18:0/18:1(9Z)/18:1(9Z)) + 0.00125335 Triacylglycerol (18:0/18:1(9Z)/18:3(5Z,9Z,12Z)) + 0.00125621 Triacylglycerol (18:0/18:1(9Z)/18:4(5Z,9Z,12Z,15Z)) + 0.00128838 Triacylglycerol (18:1(11Z)/18:1(11Z)/16:0) + 0.00124766 Triacylglycerol (18:1(11Z)/18:1(11Z)/18:0) + 0.00125051 Triacylglycerol (18:1(11Z)/18:1(11Z)/18:1(11Z)) + 0.00125051 Triacylglycerol (18:1(11Z)/18:1(11Z)/18:1(9Z)) + 0.00125622 Triacylglycerol (18:1(11Z)/18:1(11Z)/18:3(5Z,9Z,12Z)) + 0.0012591 Triacylglycerol (18:1(11Z)/18:1(11Z)/18:4(5Z,9Z,12Z,15Z)) + 0.00128838 Triacylglycerol (18:1(11Z)/18:1(9Z)/16:0) + 0.00124766 Triacylglycerol (18:1(11Z)/18:1(9Z)/18:0) + 0.00125051 Triacylglycerol (18:1(11Z)/18:1(9Z)/18:1(11Z)) + 0.00125051 Triacylglycerol (18:1(11Z)/18:1(9Z)/18:1(9Z)) + 0.00125622 Triacylglycerol (18:1(11Z)/18:1(9Z)/18:3(5Z,9Z,12Z)) + 0.0012591 Triacylglycerol (18:1(11Z)/18:1(9Z)/18:4(5Z,9Z,12Z,15Z)) + 0.00128838 Triacylglycerol (18:1(9Z)/18:1(11Z)/16:0) + 0.00124766 Triacylglycerol (18:1(9Z)/18:1(11Z)/18:0) + 0.00125051 Triacylglycerol (18:1(9Z)/18:1(11Z)/18:1(11Z)) + 0.00125051 Triacylglycerol (18:1(9Z)/18:1(11Z)/18:1(9Z)) + 0.00125622 Triacylglycerol (18:1(9Z)/18:1(11Z)/18:3(5Z,9Z,12Z)) + 0.0012591 Triacylglycerol (18:1(9Z)/18:1(11Z)/18:4(5Z,9Z,12Z,15Z)) + 0.00128838 Triacylglycerol (18:1(9Z)/18:1(9Z)/16:0) + 0.00124766 Triacylglycerol (18:1(9Z)/18:1(9Z)/18:0) + 0.00125051 Triacylglycerol (18:1(9Z)/18:1(9Z)/18:1(11Z)) + 0.00125051 Triacylglycerol (18:1(9Z)/18:1(9Z)/18:1(9Z)) + 0.00125622 Triacylglycerol (18:1(9Z)/18:1(9Z)/18:3(5Z,9Z,12Z)) + 0.0012591 Triacylglycerol (18:1(9Z)/18:1(9Z)/18:4(5Z,9Z,12Z,15Z)) + 0.000223 Thiamine monophosphate + 0.260577 L-Threonyl-tRNA(Thr) + 0.00383201 L-Tryptophanyl-tRNA(Trp) + 0.00383201 L-Tyrosyl-tRNA(Tyr) + 0.0316053 UTP + 0.187769 L-Valyl-tRNA(Val) + bmSync => 92.4 ADP + 92.4 H+ + 92.4 Phosphate + 0.866035 tRNA(Ala) + 0.47517 tRNA(Arg) + 0.214593 tRNA(Asn) + 0.214593 tRNA(Asp) + 0.00766402 tRNA(Cys) + 0.256745 tRNA(Gln) + 0.256745 tRNA(Glu) + 0.325721 tRNA(Gly) + 0.00383201 tRNA(His) + 0.103464 tRNA(Ile) + 0.260577 tRNA(Leu) + 0.0574802 tRNA(Lys) + 0.00766402 tRNA(Met) + 0.107296 tRNA(Phe) + 0.149448 tRNA(Pro) + 0.0651442 tRNA(Ser) + 0.260577 tRNA(Thr) + 0.00383201 tRNA(Trp) + 0.00383201 tRNA(Tyr) + 0.187769 tRNA(Val)